Glycerophospholipid metabolism in Clostridium sp. CAG:433
Subsystem of 1262806.0 (lanl/friendlyNets), a genome-scale metabolic model of Clostridium sp. CAG:433. It holds 5 reactions and 3 genes.
The model file names no subsystems; reactions are grouped by the subsystem or pathway that their identifiers have in BiGG, VMH, KEGG or MetaCyc, so a group may be only a fragment of its pathway.

reaction | equation | compartment | EC | gene rule | PMID
sn-Glycero-3-phosphocholine glycerophosphohydrolase | Glycerophosphocholine + H2O -> Choline + H+ + Glycerol-3-phosphate | cytosol | 3.1.4.2, 3.1.4.46 | CDD28763.1 | -
sn-Glycerol-3-phosphate:NADP+ 2-oxidoreductase | NADP + Glycerol-3-phosphate <-> NADPH + Glycerone-phosphate + H+ | cytosol | 1.1.1.94 | CDD28588.1 | -
sn-Glycerol-3-phosphate:NAD+ 2-oxidoreductase | NAD + Glycerol-3-phosphate <-> NADH + H+ + Glycerone-phosphate | cytosol | 1.1.1.8, 1.1.1.94 | CDD28588.1 | -
CTP:sn-glycerol-3-phosphate cytidylyltransferase | CTP + Glycerol-3-phosphate -> CDPglycerol + PPi | cytosol | 2.7.7.39 | CDD28532.1 | -
sn-Glycero-3-phosphoethanolamine glycerophosphohydrolase | Glycerophosphoethanolamine + H2O -> Aminoethanol + H+ + Glycerol-3-phosphate | cytosol | 3.1.4.2, 3.1.4.46 | CDD28763.1 | -

Genes: CDD28588.1, CDD28763.1, CDD28532.1